reduced_model_S24 (LewisLabUCSD/iCHO3K): ALANINE AND ASPARTATE METABOLISM
Organism: an organism or community that the file does not name
9 reactions and 9 genes.

1. L-asparaginase (mitochondrial) (ASNNm), EC 3.5.1.1, 3.5.1.38, 3.5.5.4
   l-asparagine + h2o → l-aspartate(1-) + ammonium  (mitochondrion)
   Genes: Asrgl1

2. aspartate transaminase (ASPTAm), EC 2.6.1.1
   l-aspartate(1-) + 2-oxoglutarate ⇌ l-glutamate(1-) + oxaloacetate  (mitochondrion)
   Genes: Got2

3. D-aspartate oxidase, peroxisomal (DASPO1p), EC 1.4.3.1, 1.4.3.15
   d-aspartate(1-) + h2o + o2 → hydrogen peroxide + ammonium + oxaloacetate  (peroxisome)
   Genes: Ddo

4. 2-Oxoglutaramate amidohydrolase (r0085), EC 3.5.1.111, 3.5.1.3
   h2o + 2-oxoglutaramate → ammonium + 2-oxoglutarate  (cytosol)
   Genes: Nit2

5. aspartate transaminase (ASPTA), EC 2.6.1.1
   l-aspartate(1-) + 2-oxoglutarate ⇌ l-glutamate(1-) + oxaloacetate  (cytosol)
   Genes: Got1 or Got1l1

6. GAUGE-R00270
   ammonium [cytosol] + 2-oxoglutarate [cytosol] ⇌ h2o [endoplasmic reticulum] + 4-oxoglutaramate [cytosol]
   Genes: Tat or Nit2

7. alanine racemase (ALAR), EC 5.1.1.1
   l-alanine ⇌ d-alanine  (cytosol)
   Genes: Plpbp

8. L-asparaginase (ASNN), EC 3.5.1.1, 3.5.1.38, 3.5.5.4
   l-asparagine + h2o → l-aspartate(1-) + ammonium  (cytosol)
   Genes: Asrgl1

9. asparagine synthase (glutamine-hydrolysing) (ASNS1), EC 6.3.5.4
   l-aspartate(1-) + atp c10h12n5o13p3 + h2o + l-glutamine → amp c10h12n5o7p + H+ + diphosphate + l-asparagine + l-glutamate(1-)  (cytosol)
   Genes: Asns